A KEGG organism pathway
Organism: Paraperibacillus marinus (Prokaryotes > Bacteria > Bacilli > Paraperibacillus)
Genes are placed on KEGG's reference pathway by orthology. The organism may not use every step.
Only part of this genome's gene assignments is listed here.

Reaction sequence 1 (genes listed for only part of it)
1) Acetyl-[acyl-carrier protein] + Malonyl-[acyl-carrier protein] => Acetoacetyl-[acp]. Acetyl-[acyl-carrier protein] + Malonyl-[acyl-carrier protein] <=> Acetoacetyl-[acp] + CO2 + Acyl-carrier protein (R04355, EC 2.3.1.179). Catalysed by 3-oxoacyl-[acyl-carrier-protein] synthase II: fabF (V1498_16405).
2) Acetoacetyl-[acp] => (3R)-3-Hydroxybutanoyl-[acyl-carrier protein]. Reaction R04533.
3) (3R)-3-Hydroxybutanoyl-[acyl-carrier protein] => But-2-enoyl-[acyl-carrier protein]. Reaction R04428.
4) But-2-enoyl-[acyl-carrier protein] => Butyryl-[acp]. Butyryl-[acp] + NAD+ <=> But-2-enoyl-[acyl-carrier protein] + NADH + H+ (R04429, EC 1.3.1.9). Catalysed by enoyl-[acyl-carrier protein] reductase I: fabI (V1498_16270). Alternatively: Butyryl-[acp] + NADP+ <=> But-2-enoyl-[acyl-carrier protein] + NADPH + H+ (R04430, EC 1.3.1.10, 1.3.1.104). Catalysed by enoyl-[acyl-carrier protein] reductase I: fabI; enoyl-[acyl-carrier protein] reductase III: fabL (V1498_04240).
5) Butyryl-[acp] + Malonyl-[acyl-carrier protein] => 3-Oxohexanoyl-[acp]. Butyryl-[acp] + Malonyl-[acyl-carrier protein] <=> 3-Oxohexanoyl-[acp] + CO2 + Acyl-carrier protein (R04952, EC 2.3.1.179). Catalysed by 3-oxoacyl-[acyl-carrier-protein] synthase II: fabF.
6) 3-Oxohexanoyl-[acp] => (3R)-3-Hydroxyhexanoyl-[acyl-carrier protein]. Reaction R04953.
7) (3R)-3-Hydroxyhexanoyl-[acyl-carrier protein] => trans-Hex-2-enoyl-[acp]. Reaction R04954.
8) trans-Hex-2-enoyl-[acp] => Hexanoyl-[acp]. Hexanoyl-[acp] + NAD+ <=> trans-Hex-2-enoyl-[acp] + NADH + H+ (R04955, EC 1.3.1.9). Catalysed by enoyl-[acyl-carrier protein] reductase I: fabI. Alternatively: Hexanoyl-[acp] + NADP+ <=> trans-Hex-2-enoyl-[acp] + NADPH + H+ (R04956, EC 1.3.1.10, 1.3.1.104). Catalysed by enoyl-[acyl-carrier protein] reductase I: fabI; enoyl-[acyl-carrier protein] reductase III: fabL.
9) Hexanoyl-[acp] + Malonyl-[acyl-carrier protein] => 3-Oxooctanoyl-[acp]. Hexanoyl-[acp] + Malonyl-[acyl-carrier protein] <=> 3-Oxooctanoyl-[acp] + CO2 + Acyl-carrier protein (R04957, EC 2.3.1.179). Catalysed by 3-oxoacyl-[acyl-carrier-protein] synthase II: fabF.
10) 3-Oxooctanoyl-[acp] => (3R)-3-Hydroxyoctanoyl-[acyl-carrier protein]. Reaction R04536.
11) (3R)-3-Hydroxyoctanoyl-[acyl-carrier protein] => trans-Oct-2-enoyl-[acp]. Reaction R04537.
12) trans-Oct-2-enoyl-[acp] => Octanoyl-[acp]. Octanoyl-[acp] + NAD+ <=> trans-Oct-2-enoyl-[acp] + NADH + H+ (R04958, EC 1.3.1.9). Catalysed by enoyl-[acyl-carrier protein] reductase I: fabI. Alternatively: Octanoyl-[acp] + NADP+ <=> trans-Oct-2-enoyl-[acp] + NADPH + H+ (R04959, EC 1.3.1.10, 1.3.1.104). Catalysed by enoyl-[acyl-carrier protein] reductase I: fabI; enoyl-[acyl-carrier protein] reductase III: fabL.
13) Octanoyl-[acp] + Malonyl-[acyl-carrier protein] => 3-Oxodecanoyl-[acp]. Octanoyl-[acp] + Malonyl-[acyl-carrier protein] <=> 3-Oxodecanoyl-[acp] + CO2 + Acyl-carrier protein (R04960, EC 2.3.1.179). Catalysed by 3-oxoacyl-[acyl-carrier-protein] synthase II: fabF.
14) 3-Oxodecanoyl-[acp] => (3R)-3-Hydroxydecanoyl-[acyl-carrier protein]. Reaction R04534.
15) (3R)-3-Hydroxydecanoyl-[acyl-carrier protein] => trans-Dec-2-enoyl-[acp]. Reaction R04535.
16) trans-Dec-2-enoyl-[acp] => Decanoyl-[acp]. Decanoyl-[acp] + NAD+ <=> trans-Dec-2-enoyl-[acp] + NADH + H+ (R04961, EC 1.3.1.9). Catalysed by enoyl-[acyl-carrier protein] reductase I: fabI. Alternatively: Decanoyl-[acp] + NADP+ <=> trans-Dec-2-enoyl-[acp] + NADPH + H+ (R04962, EC 1.3.1.10, 1.3.1.104). Catalysed by enoyl-[acyl-carrier protein] reductase I: fabI; enoyl-[acyl-carrier protein] reductase III: fabL.
17) Decanoyl-[acp] + Malonyl-[acyl-carrier protein] => 3-Oxododecanoyl-[acp]. Decanoyl-[acp] + Malonyl-[acyl-carrier protein] <=> 3-Oxododecanoyl-[acp] + CO2 + Acyl-carrier protein (R04963, EC 2.3.1.179). Catalysed by 3-oxoacyl-[acyl-carrier-protein] synthase II: fabF.
18) 3-Oxododecanoyl-[acp] => (3R)-3-Hydroxydodecanoyl-[acyl-carrier protein]. Reaction R04964.
19) (3R)-3-Hydroxydodecanoyl-[acyl-carrier protein] => trans-Dodec-2-enoyl-[acp]. Reaction R04965.
20) trans-Dodec-2-enoyl-[acp] => Dodecanoyl-[acyl-carrier protein]. Dodecanoyl-[acyl-carrier protein] + NAD+ <=> trans-Dodec-2-enoyl-[acp] + NADH + H+ (R04724, EC 1.3.1.9). Catalysed by enoyl-[acyl-carrier protein] reductase I: fabI. Alternatively: Dodecanoyl-[acyl-carrier protein] + NADP+ <=> trans-Dodec-2-enoyl-[acp] + NADPH + H+ (R04725, EC 1.3.1.10, 1.3.1.104). Catalysed by enoyl-[acyl-carrier protein] reductase I: fabI; enoyl-[acyl-carrier protein] reductase III: fabL.
21) Dodecanoyl-[acyl-carrier protein] + Malonyl-[acyl-carrier protein] => 3-Oxotetradecanoyl-[acp]. Dodecanoyl-[acyl-carrier protein] + Malonyl-[acyl-carrier protein] <=> 3-Oxotetradecanoyl-[acp] + CO2 + Acyl-carrier protein (R04726, EC 2.3.1.179). Catalysed by 3-oxoacyl-[acyl-carrier-protein] synthase II: fabF.
22) 3-Oxotetradecanoyl-[acp] => (3R)-3-Hydroxytetradecanoyl-[acyl-carrier protein]. Reaction R04566.
23) (3R)-3-Hydroxytetradecanoyl-[acyl-carrier protein] => trans-Tetradec-2-enoyl-[acp]. Reaction R04568.
24) trans-Tetradec-2-enoyl-[acp] => Tetradecanoyl-[acp]. Tetradecanoyl-[acp] + NAD+ <=> trans-Tetradec-2-enoyl-[acp] + NADH + H+ (R04966, EC 1.3.1.9). Catalysed by enoyl-[acyl-carrier protein] reductase I: fabI. Alternatively: Tetradecanoyl-[acp] + NADP+ <=> trans-Tetradec-2-enoyl-[acp] + NADPH + H+ (R04967, EC 1.3.1.10, 1.3.1.104). Catalysed by enoyl-[acyl-carrier protein] reductase I: fabI; enoyl-[acyl-carrier protein] reductase III: fabL.
25) Tetradecanoyl-[acp] + Malonyl-[acyl-carrier protein] => 3-Oxohexadecanoyl-[acp]. Tetradecanoyl-[acp] + Malonyl-[acyl-carrier protein] <=> 3-Oxohexadecanoyl-[acp] + CO2 + Acyl-carrier protein (R04968, EC 2.3.1.179). Catalysed by 3-oxoacyl-[acyl-carrier-protein] synthase II: fabF.
26) 3-Oxohexadecanoyl-[acp] => (3R)-3-Hydroxypalmitoyl-[acyl-carrier protein]. Reaction R04543.
27) (3R)-3-Hydroxypalmitoyl-[acyl-carrier protein] => trans-Hexadec-2-enoyl-[acp]. Reaction R04544.
28) trans-Hexadec-2-enoyl-[acp] => Hexadecanoyl-[acp]. Hexadecanoyl-[acp] + NAD+ <=> trans-Hexadec-2-enoyl-[acp] + NADH + H+ (R04969, EC 1.3.1.9). Catalysed by enoyl-[acyl-carrier protein] reductase I: fabI. Alternatively: Hexadecanoyl-[acp] + NADP+ <=> trans-Hexadec-2-enoyl-[acp] + NADPH + H+ (R04970, EC 1.3.1.10, 1.3.1.104). Catalysed by enoyl-[acyl-carrier protein] reductase I: fabI; enoyl-[acyl-carrier protein] reductase III: fabL.

Further reactions
- Palmitoyl-CoA => trans-Hexadec-2-enoyl-CoA. Palmitoyl-CoA + FAD <=> trans-Hexadec-2-enoyl-CoA + FADH2 (R01279, EC 1.3.8.7). Catalysed by acyl-CoA dehydrogenase: V1498_18605.
- Tetradecanoyl-CoA => trans-Tetradec-2-enoyl-CoA. Tetradecanoyl-CoA + FAD <=> trans-Tetradec-2-enoyl-CoA + FADH2 (R03990, EC 1.3.8.7). Catalysed by acyl-CoA dehydrogenase: V1498_18605.
- Lauroyl-CoA => 2-trans-Dodecenoyl-CoA. Lauroyl-CoA + FAD <=> 2-trans-Dodecenoyl-CoA + FADH2 (R03857, EC 1.3.8.7). Catalysed by acyl-CoA dehydrogenase: V1498_18605.
- Decanoyl-CoA => trans-Dec-2-enoyl-CoA. Decanoyl-CoA + FAD <=> trans-Dec-2-enoyl-CoA + FADH2 (R04754, EC 1.3.8.7). Catalysed by acyl-CoA dehydrogenase: V1498_18605.
- Octanoyl-CoA => trans-Oct-2-enoyl-CoA. Octanoyl-CoA + FAD <=> trans-Oct-2-enoyl-CoA + FADH2 (R03777, EC 1.3.8.7). Catalysed by acyl-CoA dehydrogenase: V1498_18605.
- Hexanoyl-CoA => trans-Hex-2-enoyl-CoA. Hexanoyl-CoA + FAD <=> trans-Hex-2-enoyl-CoA + FADH2 (R04751, EC 1.3.8.7). Catalysed by acyl-CoA dehydrogenase: V1498_18605.
- 3-Oxohexanoyl-CoA <=> Butanoyl-CoA + Acetyl-CoA. Acetyl-CoA + Butanoyl-CoA <=> CoA + 3-Oxohexanoyl-CoA (R01177, EC 2.3.1.9). Catalysed by acetyl-CoA C-acetyltransferase: V1498_21245.
- Butanoyl-CoA <=> Crotonoyl-CoA. Butanoyl-CoA + FAD <=> FADH2 + Crotonoyl-CoA (R01175, EC 1.3.8.7). Catalysed by acyl-CoA dehydrogenase: V1498_18605.
- Acetoacetyl-CoA <=> Acetyl-CoA. 2 Acetyl-CoA <=> CoA + Acetoacetyl-CoA (R00238, EC 2.3.1.9). Catalysed by acetyl-CoA C-acetyltransferase: V1498_21245.
- Acetyl-CoA => Malonyl-CoA. ATP + Acetyl-CoA + HCO3- <=> ADP + Orthophosphate + Malonyl-CoA (R00742, EC 6.4.1.2). Catalysed by acetyl-CoA carboxylase carboxyl transferase subunit beta: accD (V1498_05125).
- Hexadecanoic acid => Palmitoyl-CoA. ATP + Hexadecanoic acid + CoA <=> AMP + Palmitoyl-CoA + Diphosphate (R01280, EC 6.2.1.3). Catalysed by long-chain-fatty-acid---CoA ligase: V1498_16700.
- Hexadecanoyl-[acp] => 3-Oxostearoyl-[acp]. Hexadecanoyl-[acp] + Malonyl-[acyl-carrier protein] <=> 3-Oxostearoyl-[acp] + Acyl-carrier protein + CO2 (R07762, EC 2.3.1.179). Catalysed by 3-oxoacyl-[acyl-carrier-protein] synthase II: fabF.
- (2E)-Octadecenoyl-[acp] => Octadecanoyl-[acyl-carrier protein]. (2E)-Octadecenoyl-[acp] + NADH + H+ <=> Octadecanoyl-[acyl-carrier protein] + NAD+ (R07765, EC 1.3.1.9). Catalysed by enoyl-[acyl-carrier protein] reductase I: fabI.

Name of this pathway: Fatty acid metabolism - Paraperibacillus marinus
KEGG pathway pmaf01212
Class: Pathway map

Modules complete in this genome
- beta-Oxidation, acyl-CoA synthesis (M00086)
- Fatty acid biosynthesis, elongation (M00083)
- beta-Oxidation (M00087)
